Cardiolipin Biosynthesis CL(11:0/i-15:0/21:0/21:0) (SMP0187991)

Organism: Homo sapiens
Category: Metabolite Pathway / Metabolic

Summary
Cardiolipin (CL) is an important component of the inner mitochondrial membrane where it constitutes about 20% of the total lipid composition. It is essential for the optimal function of numerous enzymes that are involved in mitochondrial energy metabolism (Wikipedia). Cardiolipin biosynthesis occurs mainly in the mitochondria, but there also exists an alternative synthesis route for CDP-diacylglycerol that takes place in the endoplasmic reticulum. This second route may supplement this pathway. All membrane-localized enzymes are coloured dark green in the image. First, dihydroxyacetone phosphate (or glycerone phosphate) from glycolysis is used by the cytosolic enzyme glycerol-3-phosphate dehydrogenase [NAD(+)] to synthesize sn-glycerol 3-phosphate. Second, the mitochondrial outer membrane enzyme glycerol-3-phosphate acyltransferase esterifies an acyl-group to the sn-1 position of sn-glycerol 3-phosphate to form 1-acyl-sn-glycerol 3-phosphate (lysophosphatidic acid or LPA). Third, the enzyme 1-acyl-sn-glycerol-3-phosphate acyltransferase converts LPA into phosphatidic acid (PA or 1,2-diacyl-sn-glycerol 3-phosphate) by esterifying an acyl-group to the sn-2 position of the glycerol backbone. PA is then transferred to the inner mitochondrial membrane to continue cardiolipin synthesis. Fourth, magnesium-dependent phosphatidate cytidylyltransferase catalyzes the conversion of PA into CDP-diacylglycerol. Fifth, CDP-diacylglycerol--glycerol-3-phosphate 3-phosphatidyltransferase synthesizes phosphatidylglycerophosphate (PGP). Sixth, phosphatidylglycerophosphatase and protein-tyrosine phosphatase dephosphorylates PGP to form phosphatidylglycerol (PG). Last, cardiolipin synthase catalyzes the synthesis of cardiolipin by transferring a phosphatidyl group from a second CDP-diacylglycerol to PG. It requires a divalent metal cation cofactor.

References
PMID 16678169, PMID 21173190, PMID 22409430, PMID 18238778, PMID 16460752, PMID 24549054, PMID 7772607, PMID 14702039, PMID 17974005